One subsystem of Genome-scale model of Yarrowia lipolytica W29 (yhong075-sketch/iyali26_gem), a genome-scale metabolic model of Yarrowia lipolytica: 8 reactions and 6 genes.

- H2O + oxygen + pyridoxamine 5'-phosphate -> ammonium + hydrogen peroxide + pyridoxal 5'-phosphate in the cytoplasm. pyridoxamine 5'-phosphate oxidase (EC 1.4.3.5), encoded by YALI1_D17482g [YALI1D17482g].
- oxygen + pyridoxine 5'-phosphate <-> hydrogen peroxide + pyridoxal 5'-phosphate in the cytoplasm. pyridoxine 5'-phosphate oxidase (EC 1.4.3.5), encoded by YALI1_D17482g [YALI1D17482g].
- oxygen + pyridoxine -> hydrogen peroxide + pyridoxal in the cytoplasm. pyridoxine oxidase (EC 1.4.3.5), encoded by YALI1_D17482g [YALI1D17482g].
- 2 H2O + ammonium + 0.5 oxygen + pyridoxal + H+_p+1 -> 2 hydrogen peroxide + pyridoxamine in the cytoplasm. pyridoxal oxidase (EC 1.4.3.5), encoded by YALI1_D17482g [YALI1D17482g].
- NADP(+)_C21H28N7O17P3 + pyridoxine <-> H+_p+1 + NADPH + pyridoxal in the cytoplasm. Pyridoxine:NADP+ 4-oxidoreductase (EC 1.1.1.65), encoded by YALI1_F03136g [YALI1F03136g].
- H2O + 4-(phosphonooxy)-L-threonine + 2 H+_p+1 -> phosphate + 4-hydroxy-L-threonine in the cytoplasm. 4-hydroxy-L-threonine synthase (EC 4.2.3.1), encoded by YALI1_F30459g [YALI1F30459g].
- D-ribulose 5-phosphate + L-glutamine + glyceraldehyde 3-phosphate + 2 H+_p+1 -> 3 H2O + phosphate + L-glutamate + pyridoxal 5'-phosphate in the cytoplasm. NO NAME (EC 3.5.1.2, 4.3.3.6), encoded by YALI1_E24461g [YALI1E24461g] and YALI1_C33299g [YALI1C33299g].
- ATP + pyridoxine -> ADP + pyridoxine 5'-phosphate in the cytoplasm. pyridoxine kinase (EC 2.7.1.35, 2.7.1.-), encoded by COBRAProtein874 [YALI1A08512g].

Genes: YALI1_F30459g, YALI1_D17482g, COBRAProtein874, YALI1_E24461g, YALI1_C33299g, YALI1_F03136g

Subsystem: Vitamin B6 metabolism